Pentose and glucuronate interconversions in Bacteroides thetaiotaomicron
Subsystem of Bacteroides_thetaiotaomicron_VPI_5482&Escherichia_coli_str_K_12_substr_MG1655 (Aruldoss-Immanuel/Community_model), a genome-scale metabolic model of Bacteroides thetaiotaomicron. It holds 31 reactions and 40 genes.

reaction | equation | compartment | EC | gene rule | PMID
A5PISO_org1: arabinose-5-phosphate isomerase | D-ribulose 5-phosphate(2-) <=> D-Arabinose 5-phosphate | c org1 | - | 6666666.58896.peg.3536_org1 | -
ALTRH_org1: altronate hydrolase | D-Altronate => 2-Dehydro-3-deoxy-D-gluconate + H2O | c org1 | - | 6666666.58896.peg.509_org1 | -
DDGLK_org1: 2-dehydro-3-deoxygluconokinase | 2-Dehydro-3-deoxy-D-gluconate + ATP => 2-Dehydro-3-deoxy-D-gluconate 6-phosphate + ADP + H+ | c org1 | - | 6666666.58896.peg.511_org1 | -
ARAI_org1: L-arabinose isomerase | L-arabinose <=> L-Ribulose | c org1 | - | 6666666.58896.peg.373_org1 | -
GUI1_org1: glucuronate isomerase (D-glucuronate) | D-glucuronate <=> D-Fructuronate | c org1 | - | 6666666.58896.peg.870_org1 | -
MANAO_org1: Mannonate oxidoreductase | D-Mannonate + NAD+ <=> D-Fructuronate + H+ + NADH | c org1 | - | 6666666.58896.peg.1527_org1 or 6666666.58896.peg.142_org1 | -
GUI2_org1: glucuronate isomerase (D-galacturonate) | D-Galacturonate <=> D-Tagaturonate | c org1 | - | 6666666.58896.peg.870_org1 | -
TAGURr_org1: tagaturonate reductase | D-Altronate + NAD+ <=> H+ + NADH + D-Tagaturonate | c org1 | - | 6666666.58896.peg.872_org1 | -
MNNH_org1: D-mannonate hydrolyase | D-Mannonate => 2-Dehydro-3-deoxy-D-gluconate + H2O | c org1 | - | 6666666.58896.peg.1526_org1 or 6666666.58896.peg.141_org1 | -
RB5PE_org1: L-ribulose-5-phosphate 3-epimerase | L-Ribulose 5-phosphate <=> L-Xylulose 5-phosphate | c org1 | - | 226186.12.peg.4011_org1 | -
RBP4E_org1: L-ribulose-phosphate 4-epimerase | L-Ribulose 5-phosphate <=> D-xylulose 5-phosphate(2-) | c org1 | - | 6666666.58896.peg.375_org1 | -
RMK2_org1: Rhamnulokinase | ATP + L-xylulose <=> ADP + H+ + L-Xylulose 1-phosphate | c org1 | - | 6666666.58896.peg.4013_org1 | -
UDPGDr_org1: UDPglucoseNAD+ oxidoreductase | H2O + 2 NAD+ + UDPglucose <=> 3 H+ + 2 NADH + UDP-D-glucuronate | c org1 | - | 6666666.58896.peg.628_org1 or 6666666.58896.peg.631_org1 or 6666666.58896.peg.3143_org1 or 6666666.58896.peg.876_org1 or 6666666.58896.peg.401_org1 or 6666666.58896.peg.1428_org1 | -
XYLI1_org1: xylose isomerase | aldehydo-D-xylose <=> D-xylulose | c org1 | - | 6666666.58896.peg.839_org1 | -
A5PISO_org2: arabinose-5-phosphate isomerase | D-ribulose 5-phosphate(2-) <=> D-Arabinose 5-phosphate | c org2 | - | 511145.12.peg.3291_org2 | -
ALTRH_org2: altronate hydrolase | D-Altronate => 2-Dehydro-3-deoxy-D-gluconate + H2O | c org2 | - | 511145.12.peg.3186_org2 | -
DDGLK_org2: 2-dehydro-3-deoxygluconokinase | 2-Dehydro-3-deoxy-D-gluconate + ATP => 2-Dehydro-3-deoxy-D-gluconate 6-phosphate + ADP + H+ | c org2 | - | 511145.12.peg.3636_org2 | -
ARAI_org2: L-arabinose isomerase | L-arabinose <=> L-Ribulose | c org2 | - | 511145.12.peg.64_org2 | -
GUI1_org2: glucuronate isomerase (D-glucuronate) | D-glucuronate <=> D-Fructuronate | c org2 | - | 511145.12.peg.3187_org2 | -
MANAO_org2: Mannonate oxidoreductase | D-Mannonate + NAD+ <=> D-Fructuronate + H+ + NADH | c org2 | - | 511145.12.peg.1612_org2 or 511145.12.peg.2260_org2 or 511145.12.peg.4464_org2 | -
GUI2_org2: glucuronate isomerase (D-galacturonate) | D-Galacturonate <=> D-Tagaturonate | c org2 | - | 511145.12.peg.3187_org2 | -
TAGURr_org2: tagaturonate reductase | D-Altronate + NAD+ <=> H+ + NADH + D-Tagaturonate | c org2 | - | 511145.12.peg.1589_org2 | -
KG6PDC_org2: 3-keto-L-gulonate 6-phosphate decarboxylase | 3-keto-L-gulonate-6-phosphate + H+ => CO2 + L-Xylulose 5-phosphate | c org2 | - | 511145.12.peg.4328_org2 | -
RB5PE_org2: L-ribulose-5-phosphate 3-epimerase | L-Ribulose 5-phosphate <=> L-Xylulose 5-phosphate | c org2 | - | 511145.12.peg.3479_org2 or 511145.12.peg.4329_org2 or 511145.12.peg.4437_org2 | -
MNNH_org2: D-mannonate hydrolyase | D-Mannonate => 2-Dehydro-3-deoxy-D-gluconate + H2O | c org2 | - | 511145.12.peg.4463_org2 | -
RBP4E_org2: L-ribulose-phosphate 4-epimerase | L-Ribulose 5-phosphate <=> D-xylulose 5-phosphate(2-) | c org2 | - | 511145.12.peg.3698_org2 or 511145.12.peg.63_org2 | -
RMK2_org2: Rhamnulokinase | ATP + L-xylulose <=> ADP + H+ + L-Xylulose 1-phosphate | c org2 | - | 511145.12.peg.4019_org2 | -
UDPGDr_org2: UDPglucoseNAD+ oxidoreductase | H2O + 2 NAD+ + UDPglucose <=> 3 H+ + 2 NADH + UDP-D-glucuronate | c org2 | - | 511145.12.peg.2105_org2 | -
XYLI1_org2: xylose isomerase | aldehydo-D-xylose <=> D-xylulose | c org2 | - | 511145.12.peg.3680_org2 | -
3DGUR_org2: 3-Dehydro-L-gulonate:NAD+ 2-oxidoreductase | 3-dehydro-L-gulonate + NADP+ <=> (4R,5S)-4,5,6-trihydroxy-2,3-dioxohexanoate + H+ + NADPH | c org2 | - | 511145.12.peg.3690_org2 | -
DOGULNR_org2: 2,3 dioxo-L-gulonate reductase | (4R,5S)-4,5,6-trihydroxy-2,3-dioxohexanoate + H+ + NADH => 3-dehydro-L-gulonate + NAD+ | c org2 | - | 511145.12.peg.3690_org2 | -